Peptidoglycan biosynthesis in Gardnerella vaginalis
Subsystem of 2702.476 (emmamglass/bacterialvaginosis_interactions), a genome-scale metabolic model of Gardnerella vaginalis. It holds 8 reactions and 7 genes.
The model file names no subsystems; reactions are grouped by the subsystem or pathway that their identifiers have in BiGG, VMH, KEGG or MetaCyc, so a group may be only a fragment of its pathway.
Gene identifiers with a prefix, such as slac:SKTS_14590, appear to be sequence matches in KEGG and can belong to other species.

1. Udp-N-Acetylmuramoyl-L-Alanyl-D-Glutamyl-L-Lysine:Alanyl-D-Alanine Ligase (Adp-Forming) (rxn03140_c), EC 6.3.2.10
   UDP-N-acetylmuramoyl-L-alanyl-D-glutamyl-L-lysine + ATP + Ala-Ala ⇌ UDP-N-acetylmuramoyl-L-alanyl-D-glutamyl-L-lysyl-D-alanyl-D-alanine + ADP + Phosphate + H+  (cytosol)
   Genes: slac:SKTS_14590 or gvh:HMPREF9231_1087

2. Undecaprenyl-diphosphate phosphohydrolase (rxn03901_c), EC 3.6.1.27
   Bactoprenyl diphosphate + H2O → Undecaprenylphosphate + Phosphate + 2 H+  (cytosol)
   Genes: sgg:SGGBAA2069_c17470 or avc:NCTC10951_01946

3. Udpmurac(Oyl-L-Ala-D-Gamma-Glu-L-Lys-D-Ala-D-Ala):Undecaprenyl-Phosphate Phospho-N-Acetylmuramoyl-Pentapeptide-Transferase (rxn03903_c), EC 2.7.8.13
   UDPMurAc(oyl-L-Ala-D-gamma-Glu-L-Lys-D-Ala-D-Ala) + Undecaprenylphosphate ⇌ MurAc(oyl-L-Ala-D-gamma-Glu-L-Lys-D-Ala-D-Ala)-diphospho- undecaprenol + UMP  (cytosol)
   Genes: gvh:HMPREF9231_1086

4. Udp-N-Acetylmuramoyl-L-Alanyl-Gamma-D-Glutamyl-Meso-2,6-Diaminopimeloyl-D-Alanyl-D-Alanine:Undecaprenyl-Phosphate Phospho-N-Acetylmuramoyl-Pentapeptide-Transferase (rxn03904_c), EC 2.7.8.13
   Undecaprenylphosphate + UDP-N-acetylmuramoyl-L-alanyl-D-glutamyl-6-carboxy-L-lysyl-D-alanyl- D-alanine ⇌ UMP + Undecaprenyl-diphospho-N-acetylmuramoyl-L-alanyl-D-glutamyl-meso-2-6-diaminopimeloyl-D-alanyl-D-alanine  (cytosol)
   Genes: gvh:HMPREF9231_1086

5. Udp-N-Acetyl-D-Glucosamine:Undecaprenyl-Diphospho-N-Acetylmuramoyl-L-Alanyl-Gamma-D-Glutamyl-Meso-2,6-Diaminopimeloyl-D-Alanyl-D-Alanine 4-Beta-N-Acetylglucosaminlytransferase (rxn03408_c), EC 2.4.1.227
   Undecaprenyl-diphospho-N-acetylmuramoyl-L-alanyl-D-glutamyl-meso-2-6-diaminopimeloyl-D-alanyl-D-alanine + UDP-N-acetylglucosamine ⇌ Undecaprenyl-diphospho-N-acetylmuramoyl--N-acetylglucosamine-L-ala-D-glu-meso-2-6-diaminopimeloyl-D-ala-D-ala + UDP  (cytosol)
   Genes: lxy:O159_16300 or gvh:HMPREF9231_1083

6. Udp-N-Acetyl-D-Glucosamine:N-Acetyl-Alpha-D-Muramyl(Oyl-L-Ala-Gamma-D-Glu-L-Lys-D-Ala-D-Ala)-Diphosphoundecaprenol 4-Beta-N-Acetylglucosaminlytransferase (rxn03933_c), EC 2.4.1.227
   MurAc(oyl-L-Ala-D-gamma-Glu-L-Lys-D-Ala-D-Ala)-diphospho- undecaprenol + UDP-N-acetylglucosamine ⇌ Undecaprenyl-diphospho-N-acetylmuramoyl-(N-acetylglucosamine)-L-alanyl-gamma-D-glutamyl-L-lysyl-D-alanyl-D-alanine + UDP  (cytosol)
   Genes: lxy:O159_16300 or gvh:HMPREF9231_1083

7. UDP-N-acetylmuramoyl-L-alanyl-D-glutamate:L-lysine ligase (rxn02010_c), EC 6.3.2.7
   ATP + L-Lysine + UDP-N-acetylmuramoyl-L-alanyl-D-glutamate → UDP-N-acetylmuramoyl-L-alanyl-gamma-D-glutamyl-L-lysine + ADP + Phosphate + H+  (cytosol)

8. UDP-N-acetylmuramoyl-L-alanyl-D-glutamyl-L-lysine:alanyl-D-alanine (rxn03141_c), EC 6.3.2.10
   UDP-N-acetylmuramoyl-L-alanyl-gamma-D-glutamyl-L-lysine + ATP + Ala-Ala → UDPMurAc(oyl-L-Ala-D-gamma-Glu-L-Lys-D-Ala-D-Ala) + ADP + Phosphate + H+  (cytosol)

Genes: slac:SKTS_14590, gvh:HMPREF9231_1087, sgg:SGGBAA2069_c17470, avc:NCTC10951_01946, lxy:O159_16300, gvh:HMPREF9231_1083, gvh:HMPREF9231_1086